Biosynthesis of various plant secondary metabolites - Candidate division TM6 bacterium GW2011_GWF2_28_16
KEGG pathway tmg00999
Organism: Candidate division TM6 bacterium GW2011_GWF2_28_16 (Prokaryotes > Bacteria > Bacteria incertae sedis > Bacteria candidate phyla)
Genes are placed on KEGG's reference pathway by orthology. The organism may not use every step.
Only part of this genome's gene assignments is listed here.
Class: Metabolism > Biosynthesis of other secondary metabolites

Reactions:
L-Methionine => S-Adenosyl-L-methionine. Orthophosphate + Diphosphate + S-Adenosyl-L-methionine <=> ATP + L-Methionine + H2O (R00177, EC 2.5.1.6). Catalysed by S-adenosylmethionine synthetase: metK (US01_C0001G0253).
